1-Acyl-sn-glycero-3-phosphoglycerol (N-C14:0) metabolism (SMP0685950)

Organism: Mitsuokella multacida
Category: Metabolite Pathway / Metabolic
Propagated by homology from SMP0653495

Summary:
The metabolism of 1-Acyl-sn-glycero-3-phosphoethanolamine compounds represents a tightly coordinated sequence of biosynthetic and degradative processes that connect lipid metabolism with central carbon pathways such as glycolysis. The pathway typically begins with the formation of glycerol 3-phosphate, generated through the NADPH-dependent reduction of dihydroxyacetone phosphate (DHAP) by glycerol-3-phosphate dehydrogenase, linking the lipid pathway to glycolytic intermediates. This glycerol 3-phosphate then serves as a foundational scaffold for phospholipid biosynthesis. In the first acylation step, glycerol-3-phosphate acyltransferase transfers an acyl group from a corresponding acyl-CoA (such as lauroyl-, myristoyl-, or palmitoyl-CoA) to the sn-1 position, producing a lysophosphatidic acid (LysoPA) species. A second acyl chain, typically unsaturated, is added at the sn-2 position by 1-acylglycerol-3-phosphate O-acyltransferase, forming a fully acylated phosphatidic acid (PA). This PA is then activated by CDP-diglyceride synthetase using cytidine triphosphate (CTP) to yield CDP-diacylglycerol (CDP-DG), a key intermediate in the biosynthesis of phospholipids. Through the action of phosphatidylserine synthase, L-serine is incorporated to form phosphatidylserine (PS), which is subsequently decarboxylated by phosphatidylserine decarboxylase to produce phosphatidylethanolamine (PE). This PE can then undergo N-acylation of its ethanolamine headgroup, catalyzed by phospholipase A1, which transfers an additional acyl group (often saturated) from an acyl-CoA to form 1-Acyl-sn-glycero-3-phosphoethanolamine (N-acyl-PE). At this point, the N-acyl-PE molecule may function as a membrane-associated signaling or structural lipid. However, it can also be routed back into central metabolism. Glycerophosphoryl diester phosphodiesterase hydrolyzes the compound to yield 1-acyl-sn-glycerol 3-phosphate, ethanolamine, and a proton. The liberated ethanolamine is further catabolized by ethanolamine ammonia-lyase, which converts it into acetaldehyde and ammonia. Acetaldehyde is then oxidized by acetaldehyde dehydrogenase in the presence of NAD⁺ and Coenzyme A to form acetyl-CoA, a core metabolic intermediate that feeds directly into the TCA cycle or glycolysis via the acetyl-CoA.